One subsystem of Clostridium_innocuum_HFG2 (aitorres2/Analysis-of-Metabolic-Interactions-in-a-Synthetic-Consortium-Including-Butyrogenic-Gut-Microbes), a genome-scale metabolic model of [Clostridium] innocuum: 3 reactions and 2 genes.

1. ATP:L-homoserine O-phosphotransferase, EC 2.7.1.39
   ATP + L-Homoserine => H+ + ADP + O-Phospho-L-homoserine  (cytosol)
   Genes: contig_53_2967_2107

2. O-phospho-L-homoserine phosphate-lyase (adding water;L-threonine-forming), EC 4.2.3.1
   H2O + O-Phospho-L-homoserine <=> Phosphate + L-Threonine  (cytosol)
   Genes: contig_53_4399_2993

3. O-Phospho-4-hydroxy-L-threonine phospho-lyase (adding water), EC 4.2.3.1
   H2O + 4-(Phosphonooxy)-threonine <=> Phosphate + 4-Hydroxy-L-threonine  (cytosol)
   Genes: contig_53_4399_2993

Genes: contig_53_4399_2993, contig_53_2967_2107

Subsystem: L-threonine biosynthesis